A KEGG organism pathway
Organism: Achromobacter xylosoxidans NCTC10807 (Prokaryotes > Bacteria > Betaproteobacteria > Achromobacter)
The steps and any description are KEGG's general ones. This genome's genes are matched to them by orthology.

Reaction sequence 1:
1) L-Tyrosine <=> 3-(4-Hydroxyphenyl)pyruvate. L-Tyrosine + 2-Oxoglutarate <=> 3-(4-Hydroxyphenyl)pyruvate + L-Glutamate (R00734, EC 2.6.1.1, 2.6.1.57, 2.6.1.9). Catalysed by aspartate aminotransferase: ERS451415_00614, aspC_3 (ERS451415_05276), aspC_1 (ERS451415_03009); histidinol-phosphate aminotransferase: hisC2_2 (ERS451415_01160), hisC2_3 (ERS451415_01607), hisC (ERS451415_01984), hisC2_1 (ERS451415_00194); aromatic-amino-acid transaminase: tyrB (ERS451415_03743).
2) 3-(4-Hydroxyphenyl)pyruvate => Homogentisate. 3-(4-Hydroxyphenyl)pyruvate + Oxygen <=> Homogentisate + CO2 (R02521, EC 1.13.11.27). Catalysed by 4-hydroxyphenylpyruvate dioxygenase: hpd (ERS451415_00785).
3) Homogentisate => 4-Maleylacetoacetate. Homogentisate + Oxygen <=> 4-Maleylacetoacetate (R02519, EC 1.13.11.5). Catalysed by homogentisate 1,2-dioxygenase: ERS451415_05374.
4) 4-Maleylacetoacetate <=> 4-Fumarylacetoacetate (R03181, EC 5.2.1.2). Catalysed by maleylacetoacetate isomerase: sspA_3 (ERS451415_01665), sspA_2 (ERS451415_00544), yfcF_2 (ERS451415_05497).
5) 4-Fumarylacetoacetate => Acetoacetate + Fumarate. Acetoacetate + Fumarate <=> 4-Fumarylacetoacetate + H2O (R01364, EC 3.7.1.2). Catalysed by fumarylacetoacetase: ERS451415_05375; fumarylacetoacetate (FAA) hydrolase: ERS451415_05496.

Reaction sequence 2 (genes listed for only part of it):
1) 3,4-Dihydroxyphenylacetate <=> 2-Hydroxy-5-carboxymethylmuconate semialdehyde. 3,4-Dihydroxyphenylacetate + Oxygen <=> 2-Hydroxy-5-carboxymethylmuconate semialdehyde (R03303, EC 1.13.11.15). Catalysed by 3,4-dihydroxyphenylacetate 2,3-dioxygenase: hpcB (ERS451415_03954).
2) 2-Hydroxy-5-carboxymethylmuconate semialdehyde <=> 5-Carboxymethyl-2-hydroxymuconate. 2-Hydroxy-5-carboxymethylmuconate semialdehyde + NAD+ + H2O <=> 5-Carboxymethyl-2-hydroxymuconate + NADH + H+ (R04418, EC 1.2.1.60). Catalysed by 5-carboxymethyl-2-hydroxymuconic-semialdehyde dehydrogenase: betB (ERS451415_03955).
3) 5-Carboxymethyl-2-hydroxymuconate => 5-Carboxy-2-oxohept-3-enedioate. Reaction R04379. No gene is listed for this step.
4) 5-Carboxy-2-oxohept-3-enedioate => 2-Hydroxyhepta-2,4-dienedioate. 5-Carboxy-2-oxohept-3-enedioate <=> 2-Hydroxyhepta-2,4-dienedioate + CO2 (R04380, EC 4.1.1.68). Catalysed by 5-oxopent-3-ene-1,2,5-tricarboxylate decarboxylase / 2-hydroxyhepta-2,4-diene-1,7-dioate isomerase: hpcE_1 (ERS451415_03956), hpcE_2 (ERS451415_03957).
5) 2-Hydroxyhepta-2,4-dienedioate <=> 2-Oxohept-3-enedioate. 2-Oxohept-3-enedioate <=> 2-Hydroxyhepta-2,4-dienedioate (R04134, EC 5.3.3.-). Catalysed by 5-oxopent-3-ene-1,2,5-tricarboxylate decarboxylase / 2-hydroxyhepta-2,4-diene-1,7-dioate isomerase: hpcE_1, hpcE_2.

Further reactions:
3,4-Dihydroxyphenylacetaldehyde => 3,4-Dihydroxyphenylacetate. 3,4-Dihydroxyphenylacetaldehyde + NAD+ + H2O <=> 3,4-Dihydroxyphenylacetate + NADH + H+ (R03300, EC 1.2.1.39). Catalysed by phenylacetaldehyde dehydrogenase: feaB (ERS451415_01933).
4-Hydroxyphenylacetaldehyde <=> 4-Hydroxyphenylacetate. 4-Hydroxyphenylacetaldehyde + NAD+ + H2O <=> 4-Hydroxyphenylacetate + NADH + H+ (R02695, EC 1.2.1.39). Catalysed by phenylacetaldehyde dehydrogenase: feaB.
2,5-Dihydroxybenzoate => Maleylpyruvate. 2,5-Dihydroxybenzoate + Oxygen <=> Maleylpyruvate (R02656, EC 1.13.11.4). Catalysed by gentisate 1,2-dioxygenase: ERS451415_00450, ERS451415_00546.
3-Fumarylpyruvate => Pyruvate + Fumarate. 3-Fumarylpyruvate + H2O <=> Fumarate + Pyruvate (R01085, EC 3.7.1.20). Catalysed by fumarylpyruvate hydrolase: ycgM_1 (ERS451415_00545), ycgM_3 (ERS451415_01770), ycgM_4 (ERS451415_04557).
2-Hydroxyhepta-2,4-dienedioate => 2,4-Dihydroxyhept-2-enedioate. 2-Hydroxyhepta-2,4-dienedioate + H2O <=> 2,4-Dihydroxyhept-2-enedioate (R06897, EC 4.2.1.-). Catalysed by 2-oxo-hept-3-ene-1,7-dioate hydratase: mhpD (ERS451415_02893), amnF (ERS451415_03958).
2,4-Dihydroxyhept-2-enedioate => Succinate semialdehyde. Succinate semialdehyde + Pyruvate <=> 2,4-Dihydroxyhept-2-enedioate (R01647, EC 4.1.2.52). Catalysed by 4-hydroxy-2-oxoheptanedioate aldolase: hpcH (ERS451415_03959).
Succinate semialdehyde => Succinate. Succinate semialdehyde + NAD+ + H2O <=> Succinate + NADH + H+ (R00713, EC 1.2.1.16). Catalysed by succinate-semialdehyde dehydrogenase / glutarate-semialdehyde dehydrogenase: gabD_4 (ERS451415_06126), gabD_2 (ERS451415_04346), gabD_1 (ERS451415_03653).
Succinate semialdehyde => Succinate. Succinate semialdehyde + NADP+ + H2O <=> Succinate + NADPH + H+ (R00714, EC 1.2.1.16, 1.2.1.79). Catalysed by succinate-semialdehyde dehydrogenase / glutarate-semialdehyde dehydrogenase: gabD_4, gabD_2, gabD_1.
2-Oxohept-3-enedioate => 2,4-Dihydroxyhept-2-enedioate. 2-Oxohept-3-enedioate + H2O <=> 2,4-Dihydroxyhept-2-enedioate (R04132, EC 4.2.1.-). Catalysed by 2-oxo-hept-3-ene-1,7-dioate hydratase: mhpD, amnF.
3,4-Dihydroxyphenylethyleneglycol <=> 3,4-Dihydroxymandelaldehyde. 3,4-Dihydroxyphenylethyleneglycol + NAD+ <=> 3,4-Dihydroxymandelaldehyde + NADH + H+ (R04880, EC 1.1.1.1). Catalysed by S-(hydroxymethyl)glutathione dehydrogenase / alcohol dehydrogenase: frmA (ERS451415_00288); alcohol dehydrogenase, propanol-preferring: adhT_2 (ERS451415_04875), adh (ERS451415_02756).

This pathway is Tyrosine metabolism - Achromobacter xylosoxidans NCTC10807.
KEGG pathway axx00350
Class: Metabolism > Amino acid metabolism

Modules complete in this genome:
Tyrosine degradation, tyrosine => homogentisate (M00044)
